Intracellular demand in an organism or community that the file does not name
Subsystem of model_An gapfilled from CarveMe reactions (pramotec/GSMN_chlamy), a genome-scale metabolic model of an organism or community that the file does not name. It holds 24 reactions.
The model file names no subsystems; reactions are grouped by the subsystem or pathway that their identifiers have in BiGG, VMH, KEGG or MetaCyc, so a group may be only a fragment of its pathway.

Boundary reactions, chloroplast, leaves the system: Apotransferrin; Isocitrate; Sodium; Nitric oxide; photon (417 to 472 nm, indigo/blue); photon (608 to 666 nm, orange/red).

Boundary reactions, mitochondria, leaves the system: (R)-3-Hydroxybutanoate; L-Glutamate 5-semialdehyde; Sodium; Ureidoglycine; (-)-Ureidoglycolate.

Boundary reactions, glyoxysome, leaves the system: (R)-3-Hydroxybutanoate; Sodium.

Boundary reactions, cytosol, leaves the system: Calcitriol; 5'-Deoxyadenosine; Ferricytochrome b5; Homocarnosine; photon (281 to 306 nm, UVB).

Boundary reactions, thylakoid Lumen, leaves the system: O2 (Dummy metabolite to resolve Type IV path); photon (406 to 454 nm, indigo/blue); photon (378 to 482 nm, violet/blue); photon (659 to 684 nm, red); photon (662 to 691 nm, red).

Boundary reactions, eyespot, leaves the system: photon (451 to 526 nm, blue/green).